Phosphonate and phosphinate metabolism - Serratia sp. AS13
KEGG pathway sra00440
Organism: Serratia sp. AS13 (Prokaryotes > Bacteria > Enterobacteria > Serratia)
Projected from a reference pathway through KEGG orthologs, so not all of it need apply to this organism.
Class: Metabolism > Metabolism of other amino acids

Reactions
  Methylphosphonate => alpha-D-Ribose 1-methylphosphonate 5-triphosphate. ATP + Methylphosphonate <=> alpha-D-Ribose 1-methylphosphonate 5-triphosphate + Adenine (R10185, EC 2.7.8.37). Catalysed by alpha-D-ribose 1-methylphosphonate 5-triphosphate synthase subunit PhnL: SerAS13_0459; alpha-D-ribose 1-methylphosphonate 5-triphosphate synthase subunit PhnI: SerAS13_0462; alpha-D-ribose 1-methylphosphonate 5-triphosphate synthase subunit PhnH: SerAS13_0463; alpha-D-ribose 1-methylphosphonate 5-triphosphate synthase subunit PhnG: SerAS13_0464.
  alpha-D-Ribose 1-methylphosphonate 5-triphosphate => alpha-D-Ribose 1-methylphosphonate 5-phosphate. alpha-D-Ribose 1-methylphosphonate 5-triphosphate + H2O <=> alpha-D-Ribose 1-methylphosphonate 5-phosphate + Diphosphate (R10186, EC 3.6.1.63). Catalysed by alpha-D-ribose 1-methylphosphonate 5-triphosphate diphosphatase: SerAS13_0458.
  alpha-D-Ribose 1-methylphosphonate 5-phosphate => Methane + alpha-D-Ribose 1,2-cyclic phosphate 5-phosphate. alpha-D-Ribose 1-methylphosphonate 5-phosphate + S-Adenosyl-L-methionine + Reduced acceptor <=> alpha-D-Ribose 1,2-cyclic phosphate 5-phosphate + Methane + L-Methionine + 5'-Deoxyadenosine + Acceptor (R10204, EC 4.7.1.1). Catalysed by alpha-D-ribose 1-methylphosphonate 5-phosphate C-P lyase: SerAS13_0461.
  alpha-D-Ribose 1,2-cyclic phosphate 5-phosphate => D-Ribose 1,5-bisphosphate. alpha-D-Ribose 1,2-cyclic phosphate 5-phosphate + H2O <=> D-Ribose 1,5-bisphosphate (R10205, EC 3.1.4.55). Catalysed by phosphoribosyl 1,2-cyclic phosphate phosphodiesterase: SerAS13_0455.
